Transport, periplasmatic in Salmonella enterica subsp enterica serovar Enteritidis str 20037 (part 1 of 2)
Subsystem of AGORA2 Salmonella enterica subsp enterica serovar Enteritidis str 20037, a genome-scale metabolic model of Salmonella enterica subsp enterica serovar Enteritidis str 20037, version 2.01. It holds 419 reactions.

1. (S)-propane-1,2-diol diffusion extracellular to periplasm
   (S)-propane-1,2-diol [extracellular space] <-> (S)-propane-1,2-diol [periplasm]

2. S-Propane-1,2-diol facilitated transport, periplasmatic
   (S)-propane-1,2-diol [periplasm] <-> (S)-propane-1,2-diol [cytosol]

3. 1,5-Diaminopentane diffusion extracellular to periplasm
   1,5-Diaminopentane [extracellular space] <-> 1,5-Diaminopentane [periplasm]

4. Lysine/Cadaverine antiporter, periplasmatic
   1,5-Diaminopentane [cytosol] + H+ [periplasm] + L-lysine [periplasm] <-> 1,5-Diaminopentane [periplasm] + H+ [cytosol] + L-lysine [cytosol]

5. L-lysine reversible transport via proton symport, periplasmatic
   H+ [periplasm] + L-lysine [periplasm] <-> H+ [cytosol] + L-lysine [cytosol]

6. L-lysine transport out via proton antiport (cytoplasm to extracellular), periplasmatic
   H+ [periplasm] + L-lysine [cytosol] -> H+ [cytosol] + L-lysine [periplasm]

7. L-lysine diffusion extracellular to periplasm
   L-lysine [extracellular space] <-> L-lysine [periplasm]

8. 1,5-Diaminopentane (cadaverine) export, periplasmatic
   1,5-Diaminopentane [cytosol] -> 1,5-Diaminopentane [periplasm]

9. 2-Dehydro-3-deoxy-D-gluconate diffusion extracellular to periplasm
   2-Dehydro-3-deoxy-D-gluconate [extracellular space] <-> 2-Dehydro-3-deoxy-D-gluconate [periplasm]

10. 2-dehydro-3-deoxy-D-gluconate transport via proton symport, reversible, periplasmatic
   2-Dehydro-3-deoxy-D-gluconate [periplasm] + H+ [periplasm] <-> 2-Dehydro-3-deoxy-D-gluconate [cytosol] + H+ [cytosol]

11. 2-Demethylmenaquinone 8 diffusion extracellular to periplasm
   2-Demethylmenaquinone 8 [extracellular space] <-> 2-Demethylmenaquinone 8 [periplasm]

12. 2-Demethylmenaquinone 8 uptake via ABC transporter, periplasmatic
   2-Demethylmenaquinone 8 [periplasm] + ATP [cytosol] + H2O [cytosol] -> 2-Demethylmenaquinone 8 [cytosol] + ADP [cytosol] + H+ [cytosol] + phosphate [cytosol]

13. (3,4-dihydroxyphenyl)acetate diffusion extracellular to periplasm
   (3,4-dihydroxyphenyl)acetate [extracellular space] <-> (3,4-dihydroxyphenyl)acetate [periplasm]

14. (3,4-dihydroxyphenyl)acetate transport in via proton symport reversible, periplasmatic
   (3,4-dihydroxyphenyl)acetate [periplasm] + H+ [periplasm] <-> (3,4-dihydroxyphenyl)acetate [cytosol] + H+ [cytosol]

15. L-dopa diffusion extracellular to periplasm
   L-dopa [extracellular space] <-> L-dopa [periplasm]

16. L-Dopa/Dopamine antiport, periplasmatic
   L-dopa [periplasm] + Dopamine [cytosol] <-> L-dopa [cytosol] + Dopamine [periplasm]

17. Dopamine diffusion extracellular to periplasm
   Dopamine [extracellular space] <-> Dopamine [periplasm]

18. 3-Hydroxyphenylacetate diffusion extracellular to periplasm
   3-Hydroxyphenylacetate [extracellular space] <-> 3-Hydroxyphenylacetate [periplasm]

19. 3-Hydroxyphenylacetate transport in via proton symport reversible, periplasmatic
   3-Hydroxyphenylacetate [periplasm] + H+ [periplasm] <-> 3-Hydroxyphenylacetate [cytosol] + H+ [cytosol]

20. 4-Aminobutanoate diffusion extracellular to periplasm
   4-Aminobutanoate [extracellular space] <-> 4-Aminobutanoate [periplasm]

21. Transport of 4-Aminobutyrate  via Proton Symport, Reversible, periplasmatic
   4-Aminobutanoate [periplasm] + H+ [periplasm] <-> 4-Aminobutanoate [cytosol] + H+ [cytosol]

22. (4-hydroxyphenyl)acetaldehyde diffusion extracellular to periplasm
   (4-hydroxyphenyl)acetaldehyde [extracellular space] <-> (4-hydroxyphenyl)acetaldehyde [periplasm]

23. (4-hydroxyphenyl)acetaldehyde transport in via proton symport reversible, periplasmatic
   (4-hydroxyphenyl)acetaldehyde [periplasm] + H+ [periplasm] <-> (4-hydroxyphenyl)acetaldehyde [cytosol] + H+ [cytosol]

24. 5-aminosalicylic acid (Mesalamine) diffusion extracellular to periplasm
   5-Aminosalicylic Acid (Mesalamine) [extracellular space] <-> 5-Aminosalicylic Acid (Mesalamine) [periplasm]

25. 5-aminosalicylic acid permease, periplasmatic
   5-Aminosalicylic Acid (Mesalamine) [periplasm] <-> 5-Aminosalicylic Acid (Mesalamine) [cytosol]

26. 5-Fluorouracil diffusion extracellular to periplasm
   5-Fluorouracil [extracellular space] <-> 5-Fluorouracil [periplasm]

27. 5-Fluorouracil transport via Faciliated Diffusion, periplasmatic
   5-Fluorouracil [periplasm] <-> 5-Fluorouracil [cytosol]

28. 7-Aminoclonazepam diffusion extracellular to periplasm
   7-Aminoclonazepam [extracellular space] <-> 7-Aminoclonazepam [periplasm]

29. N-Acetyl-5-Aminosalicylic Acid permease, periplasmatic
   N-Acetyl-5-Aminosalicylic Acid [cytosol] <-> N-Acetyl-5-Aminosalicylic Acid [periplasm]

30. N-Acetyl-5-Aminosalicylic Acid diffusion extracellular to periplasm
   N-Acetyl-5-Aminosalicylic Acid [extracellular space] <-> N-Acetyl-5-Aminosalicylic Acid [periplasm]

31. acetaldehyde diffusion extracellular to periplasm
   Acetaldehyde [extracellular space] <-> Acetaldehyde [periplasm]

32. Acetaldehyde Reversible Transport, periplasmatic
   Acetaldehyde [periplasm] <-> Acetaldehyde [cytosol]

33. N-acetyl-D-glucosamine diffusion extracellular to periplasm
   N-acetyl-D-glucosamine [extracellular space] <-> N-acetyl-D-glucosamine [periplasm]

34. N-acetylglucosamine transport via proton symport irreversible, periplasmatic
   N-acetyl-D-glucosamine [periplasm] + H+ [periplasm] -> N-acetyl-D-glucosamine [cytosol] + H+ [cytosol]

35. N-Acetyl-D-glucosamine transport via PEP:Pyr PTS, periplasmatic
   N-acetyl-D-glucosamine [periplasm] + Phosphoenolpyruvate [cytosol] -> N-acetyl-D-glucosamine 6-phosphate(2-) [cytosol] + Pyruvate [cytosol]

36. Transport of Pyruvate Reversible via Proton Symport, periplasmatic
   H+ [periplasm] + Pyruvate [periplasm] <-> H+ [cytosol] + Pyruvate [cytosol]

37. N-Acetylisoniazid permease, periplasmatic
   N-Acetylisoniazid [cytosol] <-> N-Acetylisoniazid [periplasm]

38. N-Acetylisoniazid diffusion extracellular to periplasm
   N-Acetylisoniazid [extracellular space] <-> N-Acetylisoniazid [periplasm]

39. N-acetylneuraminate diffusion extracellular to periplasm
   N-acetylneuraminate [extracellular space] <-> N-acetylneuraminate [periplasm]

40. N-acetylneuraminic acid uptake via ABC transporter, periplasmatic
   N-acetylneuraminate [periplasm] + ATP [cytosol] + H2O [cytosol] -> N-acetylneuraminate [cytosol] + ADP [cytosol] + H+ [cytosol] + phosphate [cytosol]

41. acetate diffusion extracellular to periplasm
   Acetate [extracellular space] <-> Acetate [periplasm]

42. acetate transporter, periplasmatic
   Acetate [periplasm] <-> Acetate [cytosol]

43. Adenine diffusion extracellular to periplasm
   Adenine [extracellular space] <-> Adenine [periplasm]

44. Adenosylcobalamin diffusion extracellular to periplasm
   Adenosylcobalamin [extracellular space] <-> Adenosylcobalamin [periplasm]

45. Adenosylcobalamin transport via ABC system, periplasmatic
   Adenosylcobalamin [periplasm] + ATP [cytosol] + H2O [cytosol] -> Adenosylcobalamin [cytosol] + ADP [cytosol] + H+ [cytosol] + phosphate [cytosol]

46. Release of B12 by SIMPle Diffusion, periplasmatic
   Adenosylcobalamin [cytosol] -> Adenosylcobalamin [periplasm]

47. 2-Oxoglutarate diffusion extracellular to periplasm
   2-Oxoglutarate [extracellular space] <-> 2-Oxoglutarate [periplasm]

48. 2-oxoglutarate reversible transport via symport, periplasmatic
   2-Oxoglutarate [periplasm] + H+ [periplasm] <-> 2-Oxoglutarate [cytosol] + H+ [cytosol]

49. L-alanyl-L-aspartate diffusion extracellular to periplasm
   L-alanyl-L-aspartate [extracellular space] <-> L-alanyl-L-aspartate [periplasm]

50. L-alanyl-L-aspartate transport via ABC system, periplasmatic
   L-alanyl-L-aspartate [periplasm] + ATP [cytosol] + H2O [cytosol] -> ADP [cytosol] + L-alanyl-L-aspartate [cytosol] + H+ [cytosol] + phosphate [cytosol]

51. L-alanyl-L-glutamine diffusion extracellular to periplasm
   L-alanyl-L-glutamine [extracellular space] <-> L-alanyl-L-glutamine [periplasm]

52. L-alanyl-L-glutamine transport via ABC system, periplasmatic
   L-alanyl-L-glutamine [periplasm] + ATP [cytosol] + H2O [cytosol] -> ADP [cytosol] + L-alanyl-L-glutamine [cytosol] + H+ [cytosol] + phosphate [cytosol]

53. L-alanyl-L-glutamate diffusion extracellular to periplasm
   L-alanyl-L-glutamate [extracellular space] <-> L-alanyl-L-glutamate [periplasm]

54. L-alanyl-L-glutamate transport via ABC system, periplasmatic
   L-alanyl-L-glutamate [periplasm] + ATP [cytosol] + H2O [cytosol] -> ADP [cytosol] + L-alanyl-L-glutamate [cytosol] + H+ [cytosol] + phosphate [cytosol]

55. L-alanylglycine diffusion extracellular to periplasm
   L-alanylglycine [extracellular space] <-> L-alanylglycine [periplasm]

56. L-alanylglycine transport via ABC system, periplasmatic
   L-alanylglycine [periplasm] + ATP [cytosol] + H2O [cytosol] -> ADP [cytosol] + L-alanylglycine [cytosol] + H+ [cytosol] + phosphate [cytosol]

57. L-alanyl-L-histidine diffusion extracellular to periplasm
   L-alanyl-L-histidine [extracellular space] <-> L-alanyl-L-histidine [periplasm]

58. L-alanyl-L-histidine transport via ABC system, periplasmatic
   L-alanyl-L-histidine [periplasm] + ATP [cytosol] + H2O [cytosol] -> ADP [cytosol] + L-alanyl-L-histidine [cytosol] + H+ [cytosol] + phosphate [cytosol]

59. L-alanyl-L-leucine diffusion extracellular to periplasm
   L-alanyl-L-leucine [extracellular space] <-> L-alanyl-L-leucine [periplasm]

60. L-alanyl-L-leucine transport via ABC system, periplasmatic
   L-alanyl-L-leucine [periplasm] + ATP [cytosol] + H2O [cytosol] -> ADP [cytosol] + L-alanyl-L-leucine [cytosol] + H+ [cytosol] + phosphate [cytosol]

61. L-alanyl-L-threonine diffusion extracellular to periplasm
   L-alanyl-L-threonine [extracellular space] <-> L-alanyl-L-threonine [periplasm]

62. L-alanyl-L-threonine transport via ABC system, periplasmatic
   L-alanyl-L-threonine [periplasm] + ATP [cytosol] + H2O [cytosol] -> ADP [cytosol] + L-alanyl-L-threonine [cytosol] + H+ [cytosol] + phosphate [cytosol]

63. D-alanine diffusion extracellular to periplasm
   D-alanine [extracellular space] <-> D-alanine [periplasm]

64. D-Alanine Transport via Proton Symport, periplasmatic
   D-alanine [periplasm] + H+ [periplasm] <-> D-alanine [cytosol] + H+ [cytosol]

65. L-alanine diffusion extracellular to periplasm
   L-alanine [extracellular space] <-> L-alanine [periplasm]

66. Transport of Alanine via Pat4, periplasmatic
   L-alanine [periplasm] <-> L-alanine [cytosol]

67. L-alanine transport in via proton symport, periplasmatic
   L-alanine [periplasm] + H+ [periplasm] -> L-alanine [cytosol] + H+ [cytosol]

68. Allantoin diffusion extracellular to periplasm
   Allantoin [extracellular space] <-> Allantoin [periplasm]

69. Allatoin transport in via proton symport, periplasmatic
   Allantoin [periplasm] + H+ [periplasm] <-> Allantoin [cytosol] + H+ [cytosol]

70. 7-Amino Nitrozepam diffusion extracellular to periplasm
   7-Amino Nitrozepam [extracellular space] <-> 7-Amino Nitrozepam [periplasm]

71. Arabinotriose diffusion extracellular to periplasm
   Arabinotriose [extracellular space] <-> Arabinotriose [periplasm]

72. D-Arabinose diffusion extracellular to periplasm
   D-Arabinose [extracellular space] <-> D-Arabinose [periplasm]

73. D-Arabinose transport via proton symport, periplasmatic
   D-Arabinose [periplasm] + H+ [periplasm] <-> D-Arabinose [cytosol] + H+ [cytosol]

74. L-arabinose diffusion extracellular to periplasm
   L-arabinose [extracellular space] <-> L-arabinose [periplasm]

75. L-arabinose transport via ABC system, periplasmatic, EC 3.6.3.17
   L-arabinose [periplasm] + ATP [cytosol] + H2O [cytosol] -> ADP [cytosol] + L-arabinose [cytosol] + H+ [cytosol] + phosphate [cytosol]

76. Arbutin diffusion extracellular to periplasm
   Arbutin [extracellular space] <-> Arbutin [periplasm]

77. arbutin transport via PEP:Pyr PTS, periplasmatic
   Arbutin [periplasm] + Phosphoenolpyruvate [cytosol] -> Arbutin 6-phosphate [cytosol] + Pyruvate [cytosol]

78. L-arginine diffusion extracellular to periplasm
   L-arginine [extracellular space] <-> L-arginine [periplasm]

79. Y+Lat2 Utilized Transport, periplasmatic
   L-arginine [periplasm] + Ornithine [cytosol] <-> L-arginine [cytosol] + Ornithine [periplasm]

80. ornithine transport via ABC system, periplasmatic, EC 3.6.3.21
   ATP [cytosol] + H2O [cytosol] + Ornithine [periplasm] -> ADP [cytosol] + H+ [cytosol] + Ornithine [cytosol] + phosphate [cytosol]

81. orntithine reversible transport in via proton symport, periplasmatic
   H+ [periplasm] + Ornithine [periplasm] <-> H+ [cytosol] + Ornithine [cytosol]

82. putrescine/ornithine antiporter, periplasmatic
   Ornithine [cytosol] + Putrescine [periplasm] <-> Ornithine [periplasm] + Putrescine [cytosol]

83. Ornithine diffusion extracellular to periplasm
   Ornithine [extracellular space] <-> Ornithine [periplasm]

84. L-aspartate diffusion extracellular to periplasm
   L-aspartate [extracellular space] <-> L-aspartate [periplasm]

85. L-aspartate transport via ABC system, periplasmatic, EC 3.6.3.21
   L-aspartate [periplasm] + ATP [cytosol] + H2O [cytosol] -> ADP [cytosol] + L-aspartate [cytosol] + H+ [cytosol] + phosphate [cytosol]

86. Aspartate transport via proton symport (2 H) irreversible, periplasmatic
   L-aspartate [periplasm] + 2 H+ [periplasm] -> L-aspartate [cytosol] + 2 H+ [cytosol]

87. L-asparate transport via proton symport (3 H), periplasmatic
   L-aspartate [periplasm] + 3 H+ [periplasm] -> L-aspartate [cytosol] + 3 H+ [cytosol]

88. (R)-3-hydroxybutyrate diffusion extracellular to periplasm
   (R)-3-hydroxybutyrate [extracellular space] <-> (R)-3-hydroxybutyrate [periplasm]

89. Transport of (R)-3-hydroxybutanoate [extraorganism-cytosol](passive), periplasmatic
   (R)-3-hydroxybutyrate [periplasm] <-> (R)-3-hydroxybutyrate [cytosol]

90. Benzamide transport via proton symport, periplasm
   Benzamide [periplasm] + H+ [periplasm] <-> Benzamide [cytosol] + H+ [cytosol]

91. beta-glucuronidase reaction product export Benzoate, periplasmatic
   benzoate [cytosol] -> benzoate [periplasm]

92. benzoate diffusion extracellular to periplasm
   benzoate [extracellular space] <-> benzoate [periplasm]

93. chenodeoxycholate diffusion extracellular to periplasm
   chenodeoxycholate [extracellular space] <-> chenodeoxycholate [periplasm]

94. calcium(2+) diffusion extracellular to periplasm, EC 3.6.3.8
   calcium(2+) [extracellular space] <-> calcium(2+) [periplasm]

95. Calcium transport via proton antiport, irreversible, periplasmatic
   calcium(2+) [periplasm] + H+ [cytosol] -> calcium(2+) [cytosol] + H+ [periplasm]

96. Cob(I)alamin diffusion extracellular to periplasm
   Cob(I)alamin [extracellular space] <-> Cob(I)alamin [periplasm]

97. Cob(1)alamin transport via ABC system, periplasmatic, EC 3.6.3.33
   ATP [cytosol] + Cob(I)alamin [periplasm] + H2O [cytosol] -> ADP [cytosol] + Cob(I)alamin [cytosol] + H+ [cytosol] + phosphate [cytosol]

98. Cobalamin secretion, periplasmatic
   Cob(I)alamin [cytosol] -> Cob(I)alamin [periplasm]

99. Cob(II)alamin diffusion extracellular to periplasm
   Cob(II)alamin [extracellular space] <-> Cob(II)alamin [periplasm]

100. Cob(II)alamin transport via ABC system, periplasmatic
   ATP [cytosol] + Cob(II)alamin [periplasm] + H2O [cytosol] -> ADP [cytosol] + Cob(II)alamin [cytosol] + H+ [cytosol] + phosphate [cytosol]

101. cadmium transport out via ABC system, periplasmatic
   ATP [cytosol] + Cadmium [cytosol] + H2O [cytosol] -> ADP [cytosol] + Cadmium [periplasm] + H+ [cytosol] + phosphate [cytosol]

102. Cadmium diffusion extracellular to periplasm
   Cadmium [extracellular space] <-> Cadmium [periplasm]

103. L-cysteinylglycine diffusion extracellular to periplasm
   L-cysteinylglycine [extracellular space] <-> L-cysteinylglycine [periplasm]

104. L-cysteinylglycine transport via ABC system, periplasmatic
   ATP [cytosol] + L-cysteinylglycine [periplasm] + H2O [cytosol] -> ADP [cytosol] + L-cysteinylglycine [cytosol] + H+ [cytosol] + phosphate [cytosol]

105. Chloramphenicol diffusion extracellular to periplasm
   Chloramphenicol [extracellular space] <-> Chloramphenicol [periplasm]

106. Cholate diffusion extracellular to periplasm
   Cholate [extracellular space] <-> Cholate [periplasm]

107. Citrate diffusion extracellular to periplasm
   Citrate [extracellular space] <-> Citrate [periplasm]

108. citrate transport in via proton symport, periplasmatic
   Citrate [periplasm] + H+ [periplasm] -> Citrate [cytosol] + H+ [cytosol]

109. Citrate transport via succinate antiport, periplasmatic
   Citrate [periplasm] + Succinate [cytosol] <-> Citrate [cytosol] + Succinate [periplasm]

110. succinate transport via proton symport (2 H), periplasmatic
   2 H+ [periplasm] + Succinate [periplasm] -> 2 H+ [cytosol] + Succinate [cytosol]

111. Succinate transport via diffusion, periplasmatic
   Succinate [cytosol] <-> Succinate [periplasm]

112. Succintate transport via proton symport (3 H), periplasmatic
   3 H+ [periplasm] + Succinate [periplasm] -> 3 H+ [cytosol] + Succinate [cytosol]

113. Succinate diffusion extracellular to periplasm
   Succinate [extracellular space] <-> Succinate [periplasm]

114. Chloride diffusion extracellular to periplasm
   Chloride [extracellular space] <-> Chloride [periplasm]

115. Major Facilitator(MFS) TCDB:2.A.1.14.6, periplasmatic
   Chloride [periplasm] <-> Chloride [cytosol]

116. carbon dioxide diffusion extracellular to periplasm
   CO2 [extracellular space] <-> CO2 [periplasm]

117. CO2 Transporter via Diffusion, periplasmatic
   CO2 [periplasm] <-> CO2 [cytosol]

118. Co2+ diffusion extracellular to periplasm
   Co2+ [extracellular space] <-> Co2+ [periplasm]

119. cobalt transport in/out via permease (no H+), periplasmatic
   Co2+ [cytosol] <-> Co2+ [periplasm]

120. L-Carnitine diffusion extracellular to periplasm
   L-Carnitine [extracellular space] <-> L-Carnitine [periplasm]

121. Carnitine/butyrobetaine antiporter, periplasmatic
   L-Carnitine [periplasm] + gamma-butyrobetaine [cytosol] <-> L-Carnitine [cytosol] + gamma-butyrobetaine [periplasm]

122. gamma-butyrobetaine diffusion extracellular to periplasm
   gamma-butyrobetaine [extracellular space] <-> gamma-butyrobetaine [periplasm]

123. cytosine diffusion extracellular to periplasm
   cytosine [extracellular space] <-> cytosine [periplasm]

124. cytosine transport in via proton symport, periplasmatic
   cytosine [periplasm] + H+ [periplasm] -> cytosine [cytosol] + H+ [cytosol]

125. crotonobetaine diffusion extracellular to periplasm
   crotonobetaine [extracellular space] <-> crotonobetaine [periplasm]

126. Crotonobetaine transport, periplasmatic
   crotonobetaine [cytosol] -> crotonobetaine [periplasm]

127. Cu2+ diffusion extracellular to periplasm
   Cu2+ [extracellular space] <-> Cu2+ [periplasm]

128. Copper transport via ABC system, periplasmatic
   ATP [cytosol] + Cu2+ [periplasm] + H2O [cytosol] -> ADP [cytosol] + Cu2+ [cytosol] + H+ [cytosol] + phosphate [cytosol]

129. Copper export via ATPase, periplasmatic
   ATP [cytosol] + Cu2+ [cytosol] + H2O [cytosol] -> ADP [cytosol] + Cu2+ [periplasm] + H+ [cytosol] + phosphate [cytosol]

130. L-cysteine diffusion extracellular to periplasm
   L-cysteine [extracellular space] <-> L-cysteine [periplasm]

131. L-cysteine reversible transport via proton symport, periplasmatic
   L-cysteine [periplasm] + H+ [periplasm] <-> L-cysteine [cytosol] + H+ [cytosol]

132. Clonazepam diffusion extracellular to periplasm
   Clonazepam [extracellular space] <-> Clonazepam [periplasm]

133. deoxycholic acid diffusion extracellular to periplasm
   deoxycholic acid [extracellular space] <-> deoxycholic acid [periplasm]

134. Gemcitabine diffusion extracellular to periplasm
   Gemcitabine [extracellular space] <-> Gemcitabine [periplasm]

135. Cytidine Deaminase (Gemcitabine), periplasmatic
   Gemcitabine + H2O + H+ -> 2,2-Difluorodeoxyuridine + Ammonium  (periplasm)

136. 2,2-Difluorodeoxyuridine diffusion extracellular to periplasm
   2,2-Difluorodeoxyuridine [extracellular space] <-> 2,2-Difluorodeoxyuridine [periplasm]

137. glycochenodeoxycholate diffusion extracellular to periplasm
   glycochenodeoxycholate [extracellular space] <-> glycochenodeoxycholate [periplasm]

138. Dimethyl sulfoxide diffusion extracellular to periplasm
   Dimethyl sulfoxide [extracellular space] <-> Dimethyl sulfoxide [periplasm]

139. Dimethyl sulfide diffusion extracellular to periplasm
   Dimethyl sulfide [extracellular space] <-> Dimethyl sulfide [periplasm]

140. 2-deoxy-D-ribose diffusion extracellular to periplasm
   2-deoxy-D-ribose [extracellular space] <-> 2-deoxy-D-ribose [periplasm]

141. Deoxyribose transport via ABC system, periplasmatic
   ATP [cytosol] + 2-deoxy-D-ribose [periplasm] + H2O [cytosol] -> ADP [cytosol] + 2-deoxy-D-ribose [cytosol] + H+ [cytosol] + phosphate [cytosol]

142. etha[c] diffusion extracellular to periplasm
   Ethanolamine [extracellular space] <-> Ethanolamine [periplasm]

143. Ethanolamine transport in via proton symport, periplasmatic
   Ethanolamine [periplasm] + H+ [periplasm] -> Ethanolamine [cytosol] + H+ [cytosol]

144. ethanol diffusion extracellular to periplasm
   Ethanol [extracellular space] <-> Ethanol [periplasm]

145. ethanol reversible transport via proton symport, periplasmatic
   Ethanol [periplasm] + H+ [periplasm] <-> Ethanol [cytosol] + H+ [cytosol]

146. 5-Fluorocytosine diffusion extracellular to periplasm
   5-Fluorocytosine [extracellular space] <-> 5-Fluorocytosine [periplasm]

147. 5-fluorocytosine transport via Faciliated Diffusion, periplasmatic
   5-Fluorocytosine [periplasm] <-> 5-Fluorocytosine [cytosol]

148. Fe2+ diffusion extracellular to periplasm
   Fe2+ [extracellular space] <-> Fe2+ [periplasm]

149. iron (II) transport via ABC system, periplasmatic
   ATP [cytosol] + Fe2+ [periplasm] + H2O [cytosol] -> ADP [cytosol] + Fe2+ [cytosol] + H+ [cytosol] + phosphate [cytosol]

150. Fe3+ diffusion extracellular to periplasm
   Fe3+ [extracellular space] <-> Fe3+ [periplasm]

151. iron (III) transport via ABC system, periplasmatic, EC 3.6.3.30
   ATP [cytosol] + Fe3+ [periplasm] + H2O [cytosol] -> ADP [cytosol] + Fe3+ [cytosol] + H+ [cytosol] + phosphate [cytosol]

152. Ferrichrome diffusion extracellular to periplasm
   Ferrichrome [extracellular space] <-> Ferrichrome [periplasm]

153. Ferrichrome transport via ABC module, periplasmatic, EC 3.6.3.34
   ATP [cytosol] + Ferrichrome [periplasm] + H2O [cytosol] -> ADP [cytosol] + Ferrichrome [cytosol] + H+ [cytosol] + phosphate [cytosol]

154. Formate diffusion extracellular to periplasm
   Formate [extracellular space] <-> Formate [periplasm]

155. formate transport in via proton symport, periplasmatic
   Formate [periplasm] + H+ [periplasm] <-> Formate [cytosol] + H+ [cytosol]

156. D-Fructose diffusion extracellular to periplasm
   D-Fructose [extracellular space] <-> D-Fructose [periplasm]

157. D-fructose transport via PEP:Pyr PTS, periplasmatic
   D-Fructose [periplasm] + Phosphoenolpyruvate [cytosol] -> D-Fructose 1-phosphate [cytosol] + Pyruvate [cytosol]

158. L-Fucose 1-phosphate diffusion extracellular to periplasm
   L-Fucose 1-phosphate [extracellular space] <-> L-Fucose 1-phosphate [periplasm]

159. Fucose 1-phosphate transport via phosphate antiport, periplasmatic
   L-Fucose 1-phosphate [periplasm] + 2 phosphate [cytosol] <-> L-Fucose 1-phosphate [cytosol] + 2 phosphate [periplasm]

160. L-fucose diffusion extracellular to periplasm
   L-fucose [extracellular space] <-> L-fucose [periplasm]

161. L-fucose transport via proton symport (2 per proton), periplasmatic
   2 L-fucose [periplasm] + H+ [periplasm] <-> 2 L-fucose [cytosol] + H+ [cytosol]

162. Fumarate diffusion extracellular to periplasm
   Fumarate [extracellular space] <-> Fumarate [periplasm]

163. Fumarate transport via proton symport (2 H), periplasmatic
   Fumarate [periplasm] + 2 H+ [periplasm] -> Fumarate [cytosol] + 2 H+ [cytosol]

164. fumarate reversible transport via symport, periplasmatic
   Fumarate [periplasm] + H+ [periplasm] <-> Fumarate [cytosol] + H+ [cytosol]

165. D-Glucose 6-phosphate diffusion extracellular to periplasm
   D-Glucose 6-phosphate [extracellular space] <-> D-Glucose 6-phosphate [periplasm]

166. Glucose-6-phosphate transport via phosphate antiport, periplasmatic
   D-Glucose 6-phosphate [periplasm] + 2 phosphate [cytosol] -> D-Glucose 6-phosphate [cytosol] + 2 phosphate [periplasm]

167. D-Galactonate diffusion extracellular to periplasm
   D-Galactonate [extracellular space] <-> D-Galactonate [periplasm]

168. D-galactonate transport via proton symport, reversible, periplasmatic
   D-Galactonate [periplasm] + H+ [periplasm] <-> D-Galactonate [cytosol] + H+ [cytosol]

169. D-Galactarate diffusion extracellular to periplasm
   D-Galactarate [extracellular space] <-> D-Galactarate [periplasm]

170. galactarate transport in via proton symport, periplasmatic
   D-Galactarate [periplasm] + H+ [periplasm] <-> D-Galactarate [cytosol] + H+ [cytosol]

171. galactitol diffusion extracellular to periplasm
   galactitol [extracellular space] <-> galactitol [periplasm]

172. Galactitol transport via PEP:Pyr PTS, periplasmatic
   galactitol [periplasm] + Phosphoenolpyruvate [cytosol] -> Galactitol 1-phosphate [cytosol] + Pyruvate [cytosol]

173. galacturonate transport in via proton symport, periplasmatic
   D-Galacturonate [cytosol] + H+ [cytosol] <-> D-Galacturonate [periplasm] + H+ [periplasm]

174. D-Galacturonate diffusion extracellular to periplasm
   D-Galacturonate [extracellular space] <-> D-Galacturonate [periplasm]

175. D-Galactose diffusion extracellular to periplasm
   D-Galactose [extracellular space] <-> D-Galactose [periplasm]

176. D-galactose transport via ABC system, periplasmatic, EC 3.6.3.17
   ATP [cytosol] + D-Galactose [periplasm] + H2O [cytosol] -> ADP [cytosol] + D-Galactose [cytosol] + H+ [cytosol] + phosphate [cytosol]

177. D-Galactose Transport via Proton Symport, periplasmatic
   D-Galactose [periplasm] + 2 H+ [periplasm] <-> D-Galactose [cytosol] + 2 H+ [cytosol]

178. D-Glucosamine diffusion extracellular to periplasm
   D-Glucosamine [extracellular space] <-> D-Glucosamine [periplasm]

179. D-glucosamine transport via PEP:Pyr PTS, periplasmatic
   D-Glucosamine [periplasm] + Phosphoenolpyruvate [cytosol] -> D-Glucosamine 6-phosphate [cytosol] + Pyruvate [cytosol]

180. glucosamine transport (proton symport), periplasmatic
   D-Glucosamine [periplasm] + H+ [periplasm] <-> D-Glucosamine [cytosol] + H+ [cytosol]

181. gamma-butyrobetaine transport, periplasmatic
   gamma-butyrobetaine [cytosol] -> gamma-butyrobetaine [periplasm]

182. glycolaldehyde diffusion extracellular to periplasm
   glycolaldehyde [extracellular space] <-> glycolaldehyde [periplasm]

183. Glycoaldehydye reversible transport, periplasmatic
   glycolaldehyde [periplasm] <-> glycolaldehyde [cytosol]

184. Glycocholate diffusion extracellular to periplasm
   glycocholate [extracellular space] <-> glycocholate [periplasm]

185. D-gluconate diffusion extracellular to periplasm
   D-gluconate [extracellular space] <-> D-gluconate [periplasm]

186. D-gluconate transport via proton symport, reversible, periplasmatic
   D-gluconate [periplasm] + H+ [periplasm] <-> D-gluconate [cytosol] + H+ [cytosol]

187. D-glucarate(2-) diffusion extracellular to periplasm
   D-glucarate(2-) [extracellular space] <-> D-glucarate(2-) [periplasm]

188. glucarate transport in via proton symport, periplasmatic
   D-glucarate(2-) [periplasm] + H+ [periplasm] <-> D-glucarate(2-) [cytosol] + H+ [cytosol]

189. D-glucuronate diffusion extracellular to periplasm
   D-glucuronate [extracellular space] <-> D-glucuronate [periplasm]

190. glucuronate transport in via proton symport, periplasmatic
   D-glucuronate [periplasm] + H+ [periplasm] <-> D-glucuronate [cytosol] + H+ [cytosol]

191. D-glucose diffusion extracellular to periplasm
   D-glucose [extracellular space] <-> D-glucose [periplasm]

192. D-glucose transport via ABC system, periplasmatic, EC 3.6.3.17
   ATP [cytosol] + D-glucose [periplasm] + H2O [cytosol] -> ADP [cytosol] + D-glucose [cytosol] + H+ [cytosol] + phosphate [cytosol]

193. D-glucose transport via PEP:Pyr PTS, periplasmatic
   D-glucose [periplasm] + Phosphoenolpyruvate [cytosol] -> D-Glucose 6-phosphate [cytosol] + Pyruvate [cytosol]

194. D-glucose transport in via proton symport, periplasmatic
   D-glucose [periplasm] + H+ [periplasm] -> D-glucose [cytosol] + H+ [cytosol]

195. L-glutamine diffusion extracellular to periplasm
   L-glutamine [extracellular space] <-> L-glutamine [periplasm]

196. L-glutamine transport via ABC system, periplasmatic, EC 3.6.3.21
   ATP [cytosol] + L-glutamine [periplasm] + H2O [cytosol] -> ADP [cytosol] + L-glutamine [cytosol] + H+ [cytosol] + phosphate [cytosol]

197. L-glutamate diffusion extracellular to periplasm
   L-glutamate [extracellular space] <-> L-glutamate [periplasm]

198. L-glutamate transport via ABC system, periplasmatic, EC 3.6.3.21
   ATP [cytosol] + L-glutamate [periplasm] + H2O [cytosol] -> ADP [cytosol] + L-glutamate [cytosol] + H+ [cytosol] + phosphate [cytosol]

199. L-glutamate transport via proton symport, reversible, periplasmatic
   L-glutamate [periplasm] + H+ [periplasm] <-> L-glutamate [cytosol] + H+ [cytosol]

200. Major Facilitator (Mfs) Tcdb:2.A.18.6.3, periplasmatic
   L-glutamate [periplasm] + Sodium [periplasm] -> L-glutamate [cytosol] + Sodium [cytosol]

201. Glycyl-L-asparagine diffusion extracellular to periplasm
   Glycyl-L-asparagine [extracellular space] <-> Glycyl-L-asparagine [periplasm]

202. Glycyl-L-asparagine transport via ABC system, periplasmatic
   ATP [cytosol] + Glycyl-L-asparagine [periplasm] + H2O [cytosol] -> ADP [cytosol] + Glycyl-L-asparagine [cytosol] + H+ [cytosol] + phosphate [cytosol]

203. Glycyl-L-aspartate diffusion extracellular to periplasm
   Glycyl-L-aspartate [extracellular space] <-> Glycyl-L-aspartate [periplasm]

204. Glycyl-L-aspartate transport via ABC system, periplasmatic
   ATP [cytosol] + Glycyl-L-aspartate [periplasm] + H2O [cytosol] -> ADP [cytosol] + Glycyl-L-aspartate [cytosol] + H+ [cytosol] + phosphate [cytosol]

205. glycine betaine diffusion extracellular to periplasm
   glycine betaine [extracellular space] <-> glycine betaine [periplasm]

206. Glycine betaine transport via ABC system, periplasmatic
   ATP [cytosol] + glycine betaine [periplasm] + H2O [cytosol] -> ADP [cytosol] + glycine betaine [cytosol] + H+ [cytosol] + phosphate [cytosol]

207. Glycerol 3-phosphate diffusion extracellular to periplasm
   Glycerol 3-phosphate [extracellular space] <-> Glycerol 3-phosphate [periplasm]